One subsystem of AGORA2 Lactobacillus rhamnosus ATCC 21052, a genome-scale metabolic model of Lactobacillus rhamnosus ATCC 21052, version 2.01: 6 reactions and 8 genes.
Reactions are grouped by the subsystem they have in other AGORA2 strains.

reaction | equation | compartment | EC | gene rule | PMID
Citrate Lyase | Citrate => Acetate + Oxaloacetate | cytoplasm | 4.1.3.6 | HMPREF0541_RS04305 or HMPREF0541_RS04310 or HMPREF0541_RS04300 | -
ITP oxaloacetate carboxy lyase adding ITP phosphoenolpyruvate forming, irreversible | ITP(3-) + Oxaloacetate => CO2 + IDP(3-) + Phosphoenolpyruvate | cytoplasm | - | HMPREF0541_RS06645 | -
phosphoenolpyruvate carboxykinase | ATP + Oxaloacetate => ADP + CO2 + Phosphoenolpyruvate | cytoplasm | 4.1.1.49 | 1002365.5.1905_20.peg | -
succinate dehydrogenase | FAD + Succinate <=> FADH2 + Fumarate | cytoplasm | 1.3.5.2 | HMPREF0541_RS10760 | -
Fumarase | Fumarate + H2O <=> L-malate | cytoplasm | 4.2.1.2 | 1002365.5.1063_36.peg | -
malic enzyme (NAD) | L-malate + NAD+ => CO2 + NADH + Pyruvate | cytoplasm | 1.1.1.38 | HMPREF0541_RS03305 | -

Subsystem: Citric acid cycle